# Cardiolipin Biosynthesis CL(11:0/a-15:0/23:0/25:0) (SMP0186219)

Organism: Homo sapiens
Category: Metabolite Pathway / Metabolic

## Summary
Cardiolipin (CL) is an important component of the inner mitochondrial membrane where it constitutes about 20% of the total lipid composition. It is essential for the optimal function of numerous enzymes that are involved in mitochondrial energy metabolism (Wikipedia). Cardiolipin biosynthesis occurs mainly in the mitochondria, but there also exists an alternative synthesis route for CDP-diacylglycerol that takes place in the endoplasmic reticulum. This second route may supplement this pathway. All membrane-localized enzymes are coloured dark green in the image. First, dihydroxyacetone phosphate (or glycerone phosphate) from glycolysis is used by the cytosolic enzyme glycerol-3-phosphate dehydrogenase [NAD(+)] to synthesize sn-glycerol 3-phosphate. Second, the mitochondrial outer membrane enzyme glycerol-3-phosphate acyltransferase esterifies an acyl-group to the sn-1 position of sn-glycerol 3-phosphate to form 1-acyl-sn-glycerol 3-phosphate (lysophosphatidic acid or LPA). Third, the enzyme 1-acyl-sn-glycerol-3-phosphate acyltransferase converts LPA into phosphatidic acid (PA or 1,2-diacyl-sn-glycerol 3-phosphate) by esterifying an acyl-group to the sn-2 position of the glycerol backbone. PA is then transferred to the inner mitochondrial membrane to continue cardiolipin synthesis. Fourth, magnesium-dependent phosphatidate cytidylyltransferase catalyzes the conversion of PA into CDP-diacylglycerol. Fifth, CDP-diacylglycerol--glycerol-3-phosphate 3-phosphatidyltransferase synthesizes phosphatidylglycerophosphate (PGP). Sixth, phosphatidylglycerophosphatase and protein-tyrosine phosphatase dephosphorylates PGP to form phosphatidylglycerol (PG). Last, cardiolipin synthase catalyzes the synthesis of cardiolipin by transferring a phosphatidyl group from a second CDP-diacylglycerol to PG. It requires a divalent metal cation cofactor.

## References
PMID 16678169, PMID 21173190, PMID 22409430, PMID 16460752, PMID 24549054, PMID 7772607, PMID 14702039, PMID 17974005